De Novo Triacylglycerol Biosynthesis TG(a-21:0/a-13:0/15:0) (SMP0038246, PW039150)

Organism: Homo sapiens
Category: Metabolic

Reactions and transport
1. NADH + Dihydroxyacetone phosphate + Hydrogen Ion => NAD + Glycerol 3-phosphate; catalyst: Glycerol-3-phosphate dehydrogenase [NAD(+)], cytoplasmic (GPD1)
2. Anteisoheneicosanoyl-CoA + Glycerol 3-phosphate => Coenzyme A + LPA(a-21:0/0:0); catalyst: Glycerol-3-phosphate acyltransferase 1, mitochondrial (GPAM)
3. Anteisotridecanoyl-CoA + LPA(a-21:0/0:0) => Coenzyme A + PA(a-21:0/a-13:0); catalyst: 1-acyl-sn-glycerol-3-phosphate acyltransferase alpha (AGPAT1)
4. PA(a-21:0/a-13:0) + Water => DG(a-21:0/a-13:0/0:0) + Phosphate; catalyst: Phosphatidate phosphatase LPIN1 (LPIN1)
5. DG(a-21:0/a-13:0/0:0) + Pentadecanoyl-CoA => Coenzyme A + TG(a-21:0/a-13:0/15:0); catalyst: Diacylglycerol O-acyltransferase 1 (DGAT1)

Linked pathways
Glycolysis via Dihydroxyacetone phosphate

Proteins
Glycerol-3-phosphate acyltransferase 1, mitochondrial (GPAM, Q9HCL2); Glycerol-3-phosphate dehydrogenase [NAD(+)], cytoplasmic (GPD1, P21695); 1-acyl-sn-glycerol-3-phosphate acyltransferase alpha (AGPAT1, Q99943); Diacylglycerol O-acyltransferase 1 (DGAT1, O75907); Phosphatidate phosphatase LPIN1 (LPIN1, Q14693)

Metabolites
Anteisoheneicosanoyl-CoA; Anteisotridecanoyl-CoA; Coenzyme A; DG(a-21:0/a-13:0/0:0); Dihydroxyacetone phosphate; Glycerol 3-phosphate; Hydrogen Ion; LPA(a-21:0/0:0); NAD; NADH; PA(a-21:0/a-13:0); Pentadecanoyl-CoA; Phosphate; TG(a-21:0/a-13:0/15:0); Water

Summary
A triglyceride (TG, triacylglycerol, TAG, or triacylglyceride) is an ester derived from glycerol and three fatty acids. Triglycerides are the main constituents of body fat in humans and other animals, as well as vegetable fat. They are also present in the blood to enable the bidirectional transference of adipose fat and blood glucose from the liver, and are a major component of human skin oils. (Wikipedia) De novo biosynthesis of triglycerides is also known as the phosphatidic acid pathway, and it is mainly associated with the liver and adipose tissue. All membrane-localized enzymes are coloured dark green in the image. First, dihydroxyacetone phosphate (or glycerone phosphate) from glycolysis is used by the cytosolic enzyme glycerol-3-phosphate dehydrogenase [NAD(+)] to synthesize sn-glycerol 3-phosphate. Second, the mitochondrial outer membrane enzyme glycerol-3-phosphate acyltransferase esterifies an acyl-group to the sn-1 position of sn-glycerol 3-phosphate to form 1-acyl-sn-glycerol 3-phosphate (lysophosphatidic acid or LPA). The next three steps are localized to the endoplasmic reticulum membrane. The enzyme 1-acyl-sn-glycerol-3-phosphate acyltransferase converts LPA into phosphatidic acid (1,2-diacyl-sn-glycerol 3-phosphate) by esterifying an acyl-group to the sn-2 position of the glycerol backbone. Next, magnesium-dependent phosphatidate phosphatase catalyzes the conversion of phosphatidic acid into diacylglycerol. Last, the enzyme diacylglycerol O-acyltransferase synthesizes triacylglycerol from diacylglycerol and a fatty acyl-CoA.

References
PMID 18238778, PMID 21873652, PMID 16214399, PMID 8944226, PMID 24549054, PMID 7772607, PMID 14702039, PMID 17974005